Beta-alanine metabolism in Veillonella atypica KON
Subsystem of AGORA2 Veillonella atypica KON, a genome-scale metabolic model of Veillonella atypica KON, version 2.01. It holds 6 reactions and 11 genes.

reaction | equation | compartment | EC | gene rule | PMID
2,3-diaminopropanoate ammonia-lyase | 2,3-diaminopropionate + H2O <=> 2 Ammonium + Pyruvate | cytosol | - | ilvA | -
B-alanine-pyruvate aminotransferase | beta-alanine + Pyruvate <=> L-alanine + 3-oxopropanoate | cytosol | 2.6.1.18 | WP_005383167.1 | -
N-(D-1-carboxyethyl)-beta-alanine:NAD+ oxidoreductase(beta-alanine-forming) | beta-Alanopine + H2O + NAD+ <=> beta-alanine + H+ + NADH + Pyruvate | cytosol | - | WP_005382259.1 or VAHSUH02_RS03750 | -
Aminobutyraldehyde Dehydrogenase | 4-Aminobutanal + H2O + NAD+ => 4-Aminobutanoate + 2 H+ + NADH | cytosol | 1.2.1.-, 1.2.1.19, 1.2.1.3 | VAHSUH02_RS05565 or WP_005383345.1 | -
Aspartate 1-Decarboxylase | L-aspartate + H+ => beta-alanine + CO2 | cytosol | 4.1.1.11, 4.1.1.15 | (VAHSUH02_RS05575 or panD) or VAHSUH02_RS03970 | -
beta-Alanyl-CoA cmmonia-lyase | beta-Alanyl-CoA <=> H+ + Ammonium + acryloyl-CoA(4-) | cytosol | - | WP_005384013.1 or VAHSUH02_RS01605 | -